Path2Models BMID000000141486: Propanoate metabolism
Organism: Methanothermobacter marburgensis (strain DSM 2133 / 14651 / NBRC 100331 / OCM 82 / Marburg)
8 reactions and 10 genes.
The model assigns no subsystems; reactions are grouped by the KEGG pathway of their KEGG reaction, so a group may be only a fragment of its pathway. Arrows are two-way because the pipeline did not curate directions.

reaction | equation | compartment | EC | gene rule | PMID
MNXR341_i: Acetyl-CoA:acetyl-CoA C-acetyltransferase | CoA + acetoacetyl-CoA(4-) ⇌ 2 acetyl-CoA(4-) | intracellular | 2.3.1.16, 2.3.1.9 | MTBMA_RS05800 [MTBMA_c11890] | -
MNXR358_i: Acetyl-CoA:carbon-dioxide ligase (ADP-forming) | H(+) + malonyl-CoA(5-) + ADP + phosphate ⇌ acetyl-CoA(4-) + ATP + bicarbonate | intracellular | 6.4.1.2 | MTBMA_RS02405 [MTBMA_c04880] | -
MNXR4384_i: Propanoyl-CoA:carbon-dioxide ligase (ADP-forming) | H(+) + (S)-methylmalonyl-CoA(5-) + ADP + phosphate ⇌ ATP + bicarbonate + propionyl-CoA(4-) | intracellular | 6.4.1.3 | MTBMA_RS02405 [MTBMA_c04880] | -
MNXR5630_i: Propionyladenylate:CoA propionyltransferase | H(+) + AMP + propionyl-CoA(4-) ⇌ CoA + propanoyl-AMP(1-) | intracellular | 6.2.1.1, 6.2.1.17 | acs [MTBMA_c01900] or acs [MTBMA_c06650] or MTBMA_RS05320 [MTBMA_c10890] | -
MNXR5887_i: ATP:propanoate adenylyltransferase | H(+) + ATP + propionate ⇌ diphosphate(3-) + propanoyl-AMP(1-) | intracellular | 2.8.3.1, 6.2.1.1, 6.2.1.17 | acs [MTBMA_c01900] or acs [MTBMA_c06650] or MTBMA_RS05320 [MTBMA_c10890] | -
MNXR6978_i: 2-oxobutanoate:ferredoxin 2-oxidoreductase (CoA-propanoylating) | 2 H(+) + CO(2) + 2 reduced ferredoxin + propionyl-CoA(4-) ⇌ CoA + 2-oxobutanoate + 2 oxidized ferredoxin | intracellular | 1.2.7.1, 1.2.7.2 | porB [MTBMA_c03130] or porA [MTBMA_c03140] or porD [MTBMA_c03150] or porC [MTBMA_c03160] | -
MNXR4958_i: Succinate:CoA ligase (ADP-forming) | ADP + phosphate + succinyl-CoA(5-) ⇌ CoA + succinate(2-) + ATP | intracellular | 6.2.1.4, 6.2.1.5 | sucD [MTBMA_c09510] or sucC [MTBMA_c14180] | -
MNXR55927_i: Succinate:CoA ligase (GDP-forming) | H(+) + CoA + succinate(2-) + GTP ⇌ GDP(2-) + phosphate + succinyl-CoA(5-) | intracellular | 6.2.1.4 | sucD [MTBMA_c09510] or sucC [MTBMA_c14180] | -

Genes: sucD, sucC, MTBMA_RS05800, MTBMA_RS02405, acs, MTBMA_RS05320, porB, porA, porD, porC